Tricarboxylic acid cycle and glyoxylate/dicarboxylate metabolism in Homo sapiens
Subsystem of model_modified (SysBioChalmers/EnzymeConstrained_humanModels), a genome-scale metabolic model of Homo sapiens. It holds 42 reactions and 40 genes.

1. HMR_4111, EC 1.1.1.42
   H+ + oxalosuccinate -> AKG + CO2  (cytosol)
   Genes: IDH1
   Evidence: PMID 16489927, 9866202

2. HMR_4112, EC 1.1.1.42
   H+ + oxalosuccinate -> AKG + CO2  (mitochondria)
   Genes: IDH1
   Evidence: PMID 16489927, 9866202

3. HMR_4209, EC 1.2.4.2
   AKG + H+ + thiamin-PP -> 3-carboxy-1-hydroxypropyl-ThPP + CO2  (mitochondria)
   Genes: OGDH or DHTKD1
   Evidence: PMID 10676873, 3207422

4. HMR_6413, EC 1.2.4.2
   3-carboxy-1-hydroxypropyl-ThPP + lipoamide -> S-succinyldihydrolipoamide + thiamin-PP  (mitochondria)
   Genes: OGDH or DHTKD1
   Evidence: PMID 10676873

5. HMR_6414, EC 2.3.1.61
   CoA + S-succinyldihydrolipoamide <-> dihydrolipoamide + succinyl-CoA  (mitochondria)
   Genes: DLST
   Evidence: PMID 8076640, 9620315

6. HMR_3787, EC 2.8.3.5
   acetoacetate + succinyl-CoA -> acetoacetyl-CoA + succinate  (mitochondria)
   Genes: OXCT1 or OXCT2
   Evidence: PMID 8751852

7. HMR_4147, EC 6.2.1.4
   CoA + GTP + succinate <-> GDP + Pi + succinyl-CoA  (mitochondria)
   Genes: (SUCLG1 and SUCLG2) or (SUCLA2 and SUCLG1)
   Evidence: PMID 2943604, 3422742, 3956747, 9765291

8. HMR_4152, EC 6.2.1.5
   ADP + Pi + succinyl-CoA <-> ATP + CoA + succinate  (mitochondria)
   Genes: (SUCLG1 and SUCLG2) or (SUCLA2 and SUCLG1)
   Evidence: PMID 2943604, 3956747, 9765291

9. HMR_4652, EC 1.3.5.1
   fumarate + ubiquinol <-> succinate + ubiquinone  (mitochondria)
   Genes: SDHA and SDHB and SDHC and SDHD
   Evidence: PMID 2843227

10. HMR_8743, EC 1.3.5.1
   FADH2 + fumarate <-> FAD + succinate  (mitochondria)
   Genes: SDHA and SDHB and SDHC and SDHD

11. HMR_5297, EC 1.2.4.2
   AKG + CoA + NAD+ -> CO2 + NADH + succinyl-CoA  (mitochondria)
   Genes: DLD and DLST and OGDH
   Evidence: PMID 18004749, 18206986, 3207422

12. HMR_6411, EC 1.2.4.2
   AKG + H+ + lipoamide -> CO2 + S-succinyldihydrolipoamide  (mitochondria)
   Genes: OGDH or DHTKD1
   Evidence: PMID 10676873

13. HMR_4113, EC 1.1.1.42
   H+ + oxalosuccinate -> AKG + CO2  (peroxisome)
   Genes: IDH1
   Evidence: PMID 16489927, 9866202

14. HMR_4149, EC 2.3.3.8
   ATP + citrate + CoA -> acetyl-CoA + ADP + OAA + Pi  (cytosol)
   Genes: ACLY
   Evidence: PMID 1371749, 7417478

15. HMR_4139, EC 1.1.1.37
   H+ + NADH + OAA <-> malate + NAD+  (cytosol)
   Genes: MDH1
   Evidence: PMID 6625603, 7305925

16. HMR_4408, EC 4.2.1.2
   fumarate + H2O <-> malate  (cytosol)
   Genes: FH
   Evidence: PMID 7287666

17. HMR_4410, EC 4.2.1.2
   fumarate + H2O <-> malate  (mitochondria)
   Genes: FH
   Evidence: PMID 7287666

18. HMR_4141, EC 1.1.1.37
   H+ + NADH + OAA <-> malate + NAD+  (mitochondria)
   Genes: MDH2
   Evidence: PMID 6625603, 7305925

19. HMR_4454, EC 4.2.1.3
   citrate <-> isocitrate  (cytosol)
   Genes: ACO1 or IREB2
   Evidence: PMID 15263083, 16511074

20. HMR_0710, EC 1.1.1.42
   isocitrate + NADP+ -> AKG + CO2 + NADPH  (cytosol)
   Genes: IDH1
   Evidence: PMID 10521434, 15173171

21. HMR_4585, EC 1.1.1.42
   H+ + NADPH + oxalosuccinate <-> isocitrate + NADP+  (cytosol)
   Genes: IDH1
   Evidence: PMID 10521434, 16489927, 9866202

22. HMR_4458, EC 4.2.1.3
   cis-aconitate + H2O <-> citrate  (mitochondria)
   Genes: ACO2 or ACO1
   Evidence: PMID 15263083, 16511074

23. HMR_4145, EC 2.3.3.1, 2.3.3.3
   citrate + CoA + H+ <-> acetyl-CoA + H2O + OAA  (mitochondria)
   Genes: CS
   Evidence: PMID 12549038

24. HMR_4456, EC 4.2.1.3
   citrate <-> isocitrate  (mitochondria)
   Genes: ACO2 or ACO1
   Evidence: PMID 15263083, 16511074

25. HMR_3957, EC 1.1.1.41
   isocitrate + NAD+ -> AKG + CO2 + NADH  (mitochondria)
   Genes: IDH3G or IDH3B or IDH3A

26. HMR_3958, EC 1.1.1.42
   isocitrate + NADP+ -> AKG + CO2 + NADPH  (mitochondria)
   Genes: IDH1

27. HMR_4586, EC 1.1.1.42
   H+ + NADPH + oxalosuccinate <-> isocitrate + NADP+  (mitochondria)
   Genes: IDH1
   Evidence: PMID 10521434, 16489927, 9866202

28. HMR_4588, EC 1.1.1.42
   H+ + NADH + oxalosuccinate <-> isocitrate + NAD+  (mitochondria)
   Genes: IDH1
   Evidence: PMID 10521434, 16489927, 18484410, 9866202

29. HMR_4589, EC 4.2.1.3
   cis-aconitate + H2O <-> isocitrate  (mitochondria)
   Genes: ACO2 or ACO1
   Evidence: PMID 15263083, 16511074

30. HMR_5294, EC 4.1.-.-
   citrate -> acetate + OAA  (mitochondria)
   Genes: CLYBL
   Evidence: PMID 11741334

31. HMR_4465, EC 1.1.1.79, 1.1.1.81
   H+ + hydroxypyruvate + NADPH -> glycerate + NADP+  (cytosol)
   Genes: GRHPR
   Evidence: PMID 2689175, 4835376, 8120891, 9463747

32. HMR_4587, EC 1.1.1.42
   H+ + NADPH + oxalosuccinate <-> isocitrate + NADP+  (peroxisome)
   Genes: IDH1
   Evidence: PMID 10521434, 16489927, 9866202

33. HMR_8772, EC 2.7.1.3
   ATP + D-xylulose -> ADP + D-xylulose-1-phosphate + H+  (cytosol)
   Genes: KHK

34. HMR_8773, EC 4.1.2.13
   D-xylulose-1-phosphate <-> DHAP + glycolaldehyde  (cytosol)
   Genes: ALDOC or ALDOA or LOC112694756

35. HMR_8775, EC 1.2.1.4, 1.2.1.5
   glycolaldehyde + H2O + NAD+ -> glycolate + 2 H+ + NADH  (cytosol)
   Genes: ALDH3A2 or ALDH9A1 or ALDH1A3

36. HMR_8777
   H+ + hydroxypyruvate -> CO2 + glycolaldehyde  (mitochondria)

37. HMR_8778, EC 1.2.1.3
   glycolaldehyde + H2O + NAD+ -> glycolate + 2 H+ + NADH  (mitochondria)
   Genes: ALDH3A2 or ALDH2 or ALDH1B1 or ALDH9A1

38. HMR_8779
   glyoxalate + H+ + NADPH -> glycolate + NADP+  (mitochondria)
   Genes: GRHPR

39. HMR_8780, EC 1.1.1.27
   glyoxalate + H2O + NAD+ -> 2 H+ + NADH + oxalate  (cytosol)
   Genes: LDHB or UEVLD or LDHD

40. HMR_8782, EC 1.1.1.79, 1.1.1.81
   H+ + hydroxypyruvate + NADH -> glycerate + NAD+  (cytosol)
   Genes: GRHPR

41. Hydroxypyruvate Reductase (NADH), EC 1.1.1.27
   3 H+ + 2 hydroxypyruvate + NADH -> NAD+ + 2 (S)-Glycerate  (cytosol)
   Genes: (LDHB and LDHA) or LDHB or LDHA or LDHD
   Evidence: PMID 14635115, 5635456

42. Citrate Lyase, EC 4.1.3.6
   citrate -> acetate + OAA  (cytosol)
   Genes: CLYBL
   Evidence: PMID 11741334